One carbon pool by folate - Erythrobacter sp. KY5
KEGG pathway erk00670
Organism: Erythrobacter sp. KY5 (Prokaryotes > Bacteria > Alphaproteobacteria > Erythrobacter)
The steps and any description are KEGG's general ones. This genome's genes are matched to them by orthology.
Only part of this genome's gene assignments is listed here.
Class: Metabolism > Metabolism of cofactors and vitamins

C1-unit interconversion, prokaryotes (module M00140, partly present)
1) Tetrahydrofolate <=> 5,10-Methylenetetrahydrofolate. 5,10-Methylenetetrahydrofolate + Glycine + H2O <=> Tetrahydrofolate + L-Serine (R00945, EC 2.1.2.1). Catalysed by glycine hydroxymethyltransferase: glyA (CD351_09545).
2) 5,10-Methylenetetrahydrofolate <=> 5,10-Methenyltetrahydrofolate. 5,10-Methylenetetrahydrofolate + NADP+ <=> 5,10-Methenyltetrahydrofolate + NADPH (R01220, EC 1.5.1.5). Catalysed by methylenetetrahydrofolate dehydrogenase (NADP+) / methenyltetrahydrofolate cyclohydrolase: CD351_03590.
3) 5,10-Methenyltetrahydrofolate <=> 10-Formyltetrahydrofolate. 5,10-Methenyltetrahydrofolate + H2O <=> 10-Formyltetrahydrofolate + H+ (R01655, EC 3.5.4.9). Catalysed by methylenetetrahydrofolate dehydrogenase (NADP+) / methenyltetrahydrofolate cyclohydrolase: CD351_03590.
4) 10-Formyltetrahydrofolate <=> Tetrahydrofolate. Reaction R00943.

Methionine degradation (module M00035, partly present)
1) L-Methionine => S-Adenosyl-L-methionine. Orthophosphate + Diphosphate + S-Adenosyl-L-methionine <=> ATP + L-Methionine + H2O (R00177, EC 2.5.1.6). Catalysed by S-adenosylmethionine synthetase: CD351_00990.
2) S-Adenosyl-L-methionine => S-Adenosyl-L-homocysteine. S-Adenosyl-L-methionine + DNA cytosine <=> S-Adenosyl-L-homocysteine + 5-Methylcytosine in DNA (R04858, EC 2.1.1.37). Catalysed by DNA (cytosine-5)-methyltransferase 1: CD351_05330.
3) S-Adenosyl-L-homocysteine => L-Homocysteine. S-Adenosyl-L-homocysteine + H2O <=> Adenosine + L-Homocysteine (R00192, EC 3.13.2.1). Catalysed by adenosylhomocysteinase: CD351_08880.
4) L-Serine + L-Homocysteine => L-Cystathionine. Reaction R01290.

Further reactions
* 5-Methyltetrahydrofolate <=> Tetrahydrofolate. 5-Methyltetrahydrofolate + L-Homocysteine <=> Tetrahydrofolate + L-Methionine (R00946, EC 2.1.1.13). Catalysed by 5-methyltetrahydrofolate--homocysteine methyltransferase: metH (CD351_15105), CD351_15110.
* Tetrahydrofolate <=> 5,10-Methylenetetrahydrofolate. [Protein]-S8-aminomethyldihydrolipoyllysine + Tetrahydrofolate <=> Dihydrolipoylprotein + 5,10-Methylenetetrahydrofolate + Ammonia (R04125, EC 2.1.2.10). Catalysed by glycine cleavage system T protein (aminomethyltransferase): CD351_15060.
* 5,10-Methylenetetrahydrofolate <=> Dihydrofolate. dUMP + 5,10-Methylenetetrahydrofolate <=> Dihydrofolate + dTMP (R02101, EC 2.1.1.45). Catalysed by thymidylate synthase: thyA (CD351_09070).
* Dihydrofolate <=> Tetrahydrofolate. Tetrahydrofolate + NAD+ <=> Dihydrofolate + NADH + H+ (R00936, EC 1.5.1.3). Catalysed by dihydrofolate reductase: CD351_01575.
* Dihydrofolate <=> Tetrahydrofolate. Tetrahydrofolate + NADP+ <=> Dihydrofolate + NADPH + H+ (R00939, EC 1.5.1.3). Catalysed by dihydrofolate reductase: CD351_01575.
* 5,10-Methylenetetrahydrofolate => 5-Methyltetrahydrofolate. 5-Methyltetrahydrofolate + NAD+ <=> 5,10-Methylenetetrahydrofolate + NADH + H+ (R07168, EC 1.5.1.54). Catalysed by methylenetetrahydrofolate reductase (NADH): metF (CD351_15115).
* 5,10-Methenyltetrahydrofolate => Folinic acid. Folinic acid <=> 5,10-Methenyltetrahydrofolate + H2O (R02300, EC 2.1.2.10). Catalysed by glycine cleavage system T protein (aminomethyltransferase): CD351_15060.
* Folinic acid => 5,10-Methenyltetrahydrofolate. ATP + Folinic acid + H+ <=> ADP + Orthophosphate + 5,10-Methenyltetrahydrofolate (R02301, EC 6.3.3.2). Catalysed by 5-formyltetrahydrofolate cyclo-ligase: CD351_09110.
* 5,10-Methenyltetrahydrofolate => Tetrahydrofolate. 5'-Phosphoribosylglycinamide + 5,10-Methenyltetrahydrofolate + H2O <=> 5'-Phosphoribosyl-N-formylglycinamide + Tetrahydrofolate (R04326, EC 2.1.2.2). Catalysed by phosphoribosylglycinamide formyltransferase 1: purN (CD351_12730).
* 10-Formyltetrahydrofolate => Tetrahydrofolate. 10-Formyltetrahydrofolate + H2O <=> Formate + Tetrahydrofolate (R00944, EC 3.5.1.10). Catalysed by formyltetrahydrofolate deformylase: purU (CD351_00735).
* 10-Formyltetrahydrofolate <=> Tetrahydrofolate. 10-Formyltetrahydrofolate + 5'-Phosphoribosylglycinamide <=> Tetrahydrofolate + 5'-Phosphoribosyl-N-formylglycinamide (R04325, EC 2.1.2.2). Catalysed by phosphoribosylglycinamide formyltransferase 1: purN.
* 10-Formyltetrahydrofolate <=> Tetrahydrofolate. 10-Formyltetrahydrofolate + 1-(5'-Phosphoribosyl)-5-amino-4-imidazolecarboxamide <=> Tetrahydrofolate + 1-(5'-Phosphoribosyl)-5-formamido-4-imidazolecarboxamide (R04560, EC 2.1.2.3). Catalysed by phosphoribosylaminoimidazolecarboxamide formyltransferase / IMP cyclohydrolase: CD351_02585.
* Folate => Tetrahydrofolate. Tetrahydrofolate + 2 NAD+ <=> Folate + 2 NADH + 2 H+ (R00937, EC 1.5.1.3). Catalysed by dihydrofolate reductase: CD351_01575.
* Folate => Tetrahydrofolate. Tetrahydrofolate + 2 NADP+ <=> Folate + 2 NADPH + 2 H+ (R00940, EC 1.5.1.3). Catalysed by dihydrofolate reductase: CD351_01575.
* Folate <=> Dihydrofolate. Dihydrofolate + NAD+ <=> Folate + NADH + H+ (R02235, EC 1.5.1.3). Catalysed by dihydrofolate reductase: CD351_01575.
* Folate <=> Dihydrofolate. Dihydrofolate + NADP+ <=> Folate + NADPH + H+ (R02236, EC 1.5.1.3). Catalysed by dihydrofolate reductase: CD351_01575.

Other genes on the map
* CD351_15050: glycine dehydrogenase (aminomethyl-transferring) [K00282; EC 1.4.4.2]
* CD351_15045: glycine dehydrogenase (aminomethyl-transferring) [K00283; EC 1.4.4.2]
* lpdA (CD351_10100): dihydrolipoyl dehydrogenase [K00382; EC 1.8.1.4]
* lpdA (CD351_11880): dihydrolipoyl dehydrogenase [K00382; EC 1.8.1.4]
* gcvH (CD351_15055): glycine cleavage system protein H [K02437]

Modules complete in this genome
* Glycine cleavage system (M00621)
